Tyrosine metabolism in Alcanivorax dieselolei (strain DSM 16502 / CGMCC 1.3690 / B-5)
Subsystem of Path2Models BMID000000142444, a genome-scale metabolic model of Alcanivorax dieselolei (strain DSM 16502 / CGMCC 1.3690 / B-5). It holds 15 reactions and 19 genes.
The model assigns no subsystems; reactions are grouped by the KEGG pathway of their KEGG reaction, so a group may be only a fragment of its pathway. Arrows are two-way because the pipeline did not curate directions.

1. Succinate-semialdehyde:NADP+ oxidoreductase (MNXR4910_i), EC 1.2.1.16, 1.2.1.79
   2 H(+) + succinate(2-) + NADPH <-> 4-oxobutanoate + H2O + NADP(+)  (intracellular)
   Genes: B5T_01914 or B5T_03997 or B5T_04115

2. 5-carboxymethyl-2-hydroxymuconic-semialdehyde:NADP+ oxidoreductase (MNXR59642_i), EC 1.1.1.312, 1.2.1.45
   H(+) + H(+) + (3E)-5-oxopent-3-ene-1,2,5-tricarboxylate + NADPH <-> 5-Carboxymethyl-2-hydroxymuconic semialdehyde + H2O + NADP(+)  (intracellular)
   Genes: B5T_03293

3. 3,4-Dihydroxyphenylacetate:oxygen 2,3-oxidoreductase (decyclizing) (MNXR56777_i), EC 1.13.11.15
   H(+) + 5-Carboxymethyl-2-hydroxymuconic semialdehyde <-> dioxygen + (3,4-dihydroxyphenyl)acetate  (intracellular)
   Genes: B5T_03294

4. L-Tyrosine:oxygen oxidoreductase (deaminating) (MNXR14134_i), EC 1.4.3.2
   H(+) + H2O + dioxygen + L-tyrosine zwitterion <-> H(+) + NH4(+) + 3-(4-hydroxyphenyl)pyruvate + hydrogen peroxide  (intracellular)
   Genes: B5T_00409 or B5T_01761 or B5T_02977 or B5T_03565

5. L-tyrosine:2-oxoglutarate aminotransferase (MNXR32524_i), EC 2.6.1.1, 2.6.1.5, 2.6.1.57, 2.6.1.9
   2-oxoglutarate + L-tyrosine zwitterion <-> 3-(4-hydroxyphenyl)pyruvate + L-glutamate  (intracellular)
   Genes: B5T_00409 or B5T_01761 or B5T_02977 or B5T_03565

6. L-tyrosine:pyruvate aminotransferase (MNXR18726_i), EC 2.6.1.58
   pyruvate + L-tyrosine zwitterion <-> 3-(4-hydroxyphenyl)pyruvate + L-alanine zwitterion  (intracellular)
   Genes: B5T_00409 or B5T_01761 or B5T_02977 or B5T_03565

7. 5-carboxymethyl-2-hydroxymuconic-semialdehyde:NAD+ oxidoreductase (MNXR56603_i), EC 1.1.1.312, 1.2.1.45, 1.2.1.60
   2 H(+) + NADH(2-) + (3E)-5-oxopent-3-ene-1,2,5-tricarboxylate <-> 5-Carboxymethyl-2-hydroxymuconic semialdehyde + H2O + NAD(+)  (intracellular)
   Genes: B5T_03293

8. Succinate-semialdehyde:NAD+ oxidoreductase (MNXR4909_i), EC 1.2.1.16, 1.2.1.24
   2 H(+) + NADH(2-) + succinate(2-) <-> 4-oxobutanoate + H2O + NAD(+)  (intracellular)
   Genes: B5T_01914 or B5T_03997 or B5T_04115

9. 3,4-dihydroxyphenylethyleneglycol:NAD+ oxidoreductase (MNXR111_i), EC 1.1.1.1
   3,4-dihydroxyphenylethyleneglycol + NAD(+) <-> H(+) + NADH(2-) + 3,4-dihydroxymandelaldehyde  (intracellular)
   Genes: B5T_00248 or B5T_01645

10. 4-hydroxy-2-oxo-heptandioate succinate semialdehyde-lyase (pyruvate-forming) (MNXR59271_i), EC 4.1.2.-, 4.1.2.n4
   4-oxobutanoate + pyruvate <-> 4-hydroxy-2-ketopimelate  (intracellular)
   Genes: B5T_03297

11. R04895 (MNXR59732_i), EC 4.2.1.-
   2-oxohept-3-enedioate + H2O <-> 4-hydroxy-2-ketopimelate  (intracellular)
   Genes: B5T_01363 or B5T_03296

12. R04131 (MNXR59607_i), EC 4.2.1.-
   H2O + 2-Oxohept-3-enedioate <-> 4-hydroxy-2-ketopimelate  (intracellular)
   Genes: B5T_01363 or B5T_03296

13. 5-Carboxymethyl-2-hydroxymuconate delta2,delta4-2-oxo,delta3-isomerase (MNXR41530_i), EC 5.3.3.10
   (3E)-5-oxopent-3-ene-1,2,5-tricarboxylate <-> 5-Carboxy-2-oxohept-3-enedioate  (intracellular)
   Genes: B5T_03295

14. 5-oxopent-3-ene-1,2,5-tricarboxylate carboxy-lyase (MNXR41531_i), EC 4.1.1.68
   H(+) + 5-Carboxy-2-oxohept-3-enedioate <-> CO(2) + 2-oxohept-3-enedioate  (intracellular)
   Genes: B5T_01361 or B5T_01362 or B5T_03291 or B5T_03292

15. R04134 (MNXR41433_i), EC 5.3.3.-
   2-oxohept-3-enedioate <-> 2-Oxohept-3-enedioate  (intracellular)
   Genes: B5T_01361 or B5T_01362 or B5T_03291 or B5T_03292